One subsystem of AGORA2 Helicobacter pylori Hp H 10, a genome-scale metabolic model of Helicobacter pylori Hp H 10, version 2.01: 15 reactions and 8 genes.
Reactions are grouped by the subsystem they have in other AGORA2 strains.

1. (S)-2-Aceto-2-hydroxybutanoate isomerase, EC 1.1.1.86, 5.4.99.3
   (S)-2-Aceto-2-hydroxybutanoate <=> (R)-3-Hydroxy-3-methyl-2-oxopentanoate  (cytoplasm)
   Genes: AYS21_RS02035 or WP_001207761.1 or AYS21_RS02035 or WP_001207761.1

2. (R)-2,3-Dihydroxy-3-methylpentanoate:NADP+ oxidoreductase, EC 1.1.1.86
   (R)-2,3-Dihydroxy-3-methylpentanoate + Nicotinamide adenine dinucleotide phosphate <=> (R)-3-Hydroxy-3-methyl-2-oxopentanoate + proton + Nicotinamide adenine dinucleotide phosphate - reduced  (cytoplasm)
   Genes: WP_001207761.1 or AYS21_RS02035 or AYS21_RS02035 or WP_001207761.1

3. acetolactate synthase, EC 2.2.1.6
   proton + 2 Pyruvate => (S)-2-Acetolactate + Carbon dioxide  (cytoplasm)
   Genes: WP_000751000.1

4. (S)-2-Acetolactate isomerase, EC 5.4.99.3, 1.1.1.86
   (S)-2-Acetolactate <=> 2-Oxo-3-hydroxyisovalerate  (cytoplasm)
   Genes: 992063.3.417.peg

5. ketol-acid reductoisomerase (2,3-dihydroxy-3-methylbutanoate), EC 1.1.1.86
   (R)-2,3-Dihydroxy-3-methylbutanoate + Nicotinamide adenine dinucleotide phosphate <=> 2-Oxo-3-hydroxyisovalerate + proton + Nicotinamide adenine dinucleotide phosphate - reduced  (cytoplasm)
   Genes: 992063.3.417.peg

6. ketol-acid reductoisomerase (2,3-dihydroxy-3-methylbutanoate), EC 1.1.1.86
   (R)-2,3-Dihydroxy-3-methylbutanoate + Nicotinamide adenine dinucleotide phosphate <=> (S)-2-Acetolactate + proton + Nicotinamide adenine dinucleotide phosphate - reduced  (cytoplasm)
   Genes: 992063.3.417.peg

7. pyruvatethiamin diphosphate acetaldehydetransferase, EC 2.2.1.6
   proton + Pyruvate + Thiamine diphosphate => Carbon dioxide + Hydroxy ethyl Thiamin diphosphate  (cytoplasm)
   Genes: WP_000751000.1

8. Isoleucine Transaminase, EC 2.6.1.42
   2-Oxoglutarate + L-isoleucine <=> 3-methyl-2-oxopentanoate + L-glutamate  (cytoplasm)
   Genes: 992063.3.1556_18.peg

9. 2-oxoisovalerate dehydrogenase (acylating; 3-methyl-2-oxopentanoate), EC 1.2.1.25
   3-methyl-2-oxopentanoate + Coenzyme A + Nicotinamide adenine dinucleotide => 2-methylbutanoyl-CoA(4-) + Carbon dioxide + Nicotinamide adenine dinucleotide - reduced  (cytoplasm)

10. Leucine Transaminase, EC 2.6.1.42, 2.6.1.6, 2.6.1.67
   2-Oxoglutarate + L-leucine <=> 4-methyl-2-oxopentanoate + L-glutamate  (cytoplasm)
   Genes: 992063.3.1556_18.peg

11. 2-oxoisovalerate dehydrogenase (acylating; 4-methyl-2-oxopentaoate), EC 1.2.1.25
   4-methyl-2-oxopentanoate + Coenzyme A + Nicotinamide adenine dinucleotide <=> Carbon dioxide + Isovaleryl-CoA + Nicotinamide adenine dinucleotide - reduced  (cytoplasm)

12. Valine Transaminase, EC 2.6.1.42, 2.6.1.6
   2-Oxoglutarate + L-valine <=> 3-methyl-2-oxobutanoate + L-glutamate  (cytoplasm)
   Genes: 992063.3.1556_18.peg

13. ketol-acid reductoisomerase (2-Acetolactate), EC 1.1.1.86
   (S)-2-Aceto-2-hydroxybutanoate + proton + Nicotinamide adenine dinucleotide phosphate - reduced <=> (R)-2,3-Dihydroxy-3-methylpentanoate + Nicotinamide adenine dinucleotide phosphate  (cytoplasm)
   Genes: 992063.3.417.peg

14. 2-Methylacetyl-CoA thiolase, EC 2.3.1.16
   2-methylacetoacetyl-CoA(4-) + Coenzyme A => Acetyl-CoA + Propanoyl-CoA  (cytoplasm)
   Genes: AYS21_RS04235

15. 3-oxoacid CoA-transferase (Succinyl-CoA: acetoacetate), EC 2.8.3.5
   Acetoacetate + Succinyl-CoA <=> Acetoacetyl-CoA + Succinate  (cytoplasm)
   Genes: AYS21_RS04225 or AYS21_RS04230

Subsystem: Valine, leucine, and isoleucine metabolism